Histidine metabolism in Escherichia coli G58 1
Subsystem of AGORA2 Escherichia coli G58 1, a genome-scale metabolic model of Escherichia coli G58 1, version 2.01. It holds 16 reactions and 17 genes.

- ATP + 5-Phospho-alpha-D-ribose 1-diphosphate -> Diphosphate + 1-(5-Phosphoribosyl)-ATP in the cytosol. ATP phosphoribosyltransferase (EC 2.4.2.17), encoded by 754078.3.2341_1.peg. MetaNetX MNXR68424.
- H2O + 1-(5-Phosphoribosyl)-ATP -> H+ + Diphosphate + 1-(5-Phosphoribosyl)-AMP in the cytosol. phosphoribosyl-ATP pyrophosphatase (EC 3.6.1.31), encoded by 754078.3.2348_5_4.peg. MetaNetX MNXR4426.
- H2O + 1-(5-Phosphoribosyl)-AMP -> 1-(5-Phosphoribosyl)-5-[(5-phosphoribosylamino)methylideneamino]imidazole-4-carboxamide in the cytosol. phosphoribosyl-AMP cyclohydrolase (EC 3.5.4.19), encoded by 754078.3.2348_5_4.peg. MetaNetX MNXR4424.
- 1-(5-Phosphoribosyl)-5-[(5-phosphoribosylamino)methylideneamino]imidazole-4-carboxamide <-> 5-[(5-phospho-1-deoxyribulos-1-ylamino)methylideneamino]-1-(5-phosphoribosyl)imidazole-4-carboxamide in the cytosol. 1-(5-phosphoribosyl)-5-[(5-phosphoribosylamino)methylideneamino)imidazole-4-carboxamide isomerase (EC 5.3.1.16), encoded by 754078.3.2346_6.peg. MetaNetX MNXR4439.
- L-glutamine + 5-[(5-phospho-1-deoxyribulos-1-ylamino)methylideneamino]-1-(5-phosphoribosyl)imidazole-4-carboxamide -> 5-Amino-1-(5-Phospho-D-ribosyl)imidazole-4-carboxamide + D-erythro-1-(Imidazol-4-yl)glycerol 3-phosphate + L-glutamate + H+ in the cytosol. Imidazole-glycerol-3-phosphate synthase (EC 2.4.2.-), encoded by 754078.3.2345_7.peg. MetaNetX MNXR31741.
- D-erythro-1-(Imidazol-4-yl)glycerol 3-phosphate -> H2O + 3-(Imidazol-4-yl)-2-oxopropyl phosphate in the cytosol. imidazoleglycerol-phosphate dehydratase (EC 4.2.1.19), encoded by 754078.3.2344_11_8.peg. MetaNetX MNXR3090.
- 2-Oxoglutarate + L-Histidinol phosphate <-> L-glutamate + 3-(Imidazol-4-yl)-2-oxopropyl phosphate in the cytosol. Histidinol-phosphate aminotransferase (EC 2.6.1.9), encoded by 754078.3.2343_9.peg. MetaNetX MNXR31722.
- N-Formimidoyl-L-glutamate + H2O + H+ -> Formamide + L-glutamate in the cytosol. formimidoylglutamase (EC 3.5.3.8), encoded by BE95_RS01985. MetaNetX MNXR33152.
- H2O + L-Histidinol phosphate -> L-Histidinol + phosphate in the cytosol. histidinol-phosphatase (EC 3.1.3.15), encoded by 754078.3.2344_11_8.peg. MetaNetX MNXR2969.
- H2O + L-Histidinol + 2 NAD+ -> 3 H+ + L-histidine + 2 NADH in the cytosol. histidinol dehydrogenase (EC 1.1.1.23), encoded by 754078.3.2342_15.peg. MetaNetX MNXR2968.
- H+ + L-histidine -> CO2 + Histamine in the cytosol. Histidine Decarboxylase (EC 4.1.1.22, 4.1.1.28), encoded by WP_001005586.1 or BE95_RS02240. Rhea 20843; KEGG R01167; MetaNetX MNXR100581.
- L-Histidinol + NAD+ <-> H+ + L-Histidinal + NADH in the cytosol. L-histidinol:NAD+ oxidoreductase, encoded by (BE95_RS11185 or WP_001352244.1) or (BE95_RS11185 or WP_001352244.1). MetaNetX MNXR58251.
- H2O + L-Histidinal + NAD+ -> 2 H+ + L-histidine + NADH in the cytosol. L-histidinal:NAD+ oxidoreductase, encoded by (WP_001352244.1 or BE95_RS11185) or (BE95_RS11185 or WP_001352244.1). MetaNetX MNXR59227.
- H2O + imidazole-4-acetaldehyde + NAD+ -> 2 H+ + imidazol-4-ylacetate + NADH in the cytosol. Imidazole Acetaldeyde Dehydrogenase (EC 1.2.1.3), encoded by WP_000138633.1 or WP_000183980.1 or WP_000153502.1. Rhea 31062; KEGG R04065; MetaNetX MNXR95745.
- H2O + Indole-3-acetamide -> indole-3-acetate + Ammonium in the cytosol. iad[c] amidohydrolase (EC 3.5.1.4), encoded by BE95_RS19770. MetaNetX MNXR81679.
- H2O + N-Formyl-L-aspartate <-> L-aspartate + Formate in the cytosol. N-Formyl-L-aspartate amidohydrolase, encoded by BE95_RS12405.

Genes: 754078.3.2341_1.peg, BE95_RS01985, WP_001005586.1, BE95_RS02240, 754078.3.2342_15.peg, BE95_RS11185, WP_001352244.1, 754078.3.2344_11_8.peg, 754078.3.2343_9.peg, 754078.3.2345_7.peg, WP_000138633.1, WP_000183980.1, WP_000153502.1, BE95_RS19770, BE95_RS12405, 754078.3.2348_5_4.peg, 754078.3.2346_6.peg